Pathway: Citrate cycle (TCA cycle) - Streptococcus sp. KHUD_015
KEGG pathway stku00020
Organism: Streptococcus sp. KHUD_015
The steps and any description are KEGG's general ones. This genome's genes are matched to them by orthology.
Only part of this genome's gene assignments is listed here.
Class: Metabolism > Carbohydrate metabolism

The citrate cycle (TCA cycle, Krebs cycle) is an important aerobic pathway for the final steps of the oxidation of carbohydrates and fatty acids. The cycle starts with acetyl-CoA, the activated form of acetate, derived from glycolysis and pyruvate oxidation for carbohydrates and from beta oxidation of fatty acids. The two-carbon acetyl group in acetyl-CoA is transferred to the four-carbon compound of oxaloacetate to form the six-carbon compound of citrate. In a series of reactions two carbons in citrate are oxidized to CO2 and the reaction pathway supplies NADH for use in the oxidative phosphorylation and other metabolic processes. The pathway also supplies important precursor metabolites including 2-oxoglutarate. At the end of the cycle the remaining four-carbon part is transformed back to oxaloacetate. According to the genome sequence data, many organisms seem to lack genes for the full cycle, but contain genes for specific segments.

## Reactions
* Enzyme N6-(dihydrolipoyl)lysine <=> Enzyme N6-(lipoyl)lysine. Enzyme N6-(dihydrolipoyl)lysine + NAD+ <=> Enzyme N6-(lipoyl)lysine + NADH + H+ (R07618, EC 1.8.1.4). Catalysed by dihydrolipoyl dehydrogenase: lpdA (ACORHU_04545).
